A KEGG organism pathway
Organism: Pantoea alhagi (Prokaryotes > Bacteria > Enterobacteria > Pantoea)
Derived from the reference map by orthology, which does not show that the pathway is active here.

Reaction sequence 1:
1) Pyruvate => (S)-2-Acetolactate. (S)-2-Acetolactate + CO2 <=> 2 Pyruvate (R00226, EC 2.2.1.6). Catalysed by acetolactate synthase I/II/III large subunit: B1H58_03585, B1H58_07750, B1H58_08450; acetolactate synthase I/III small subunit: B1H58_03580; acetolactate synthase II small subunit: B1H58_08455.
2) (S)-2-Acetolactate <=> 3-Hydroxy-3-methyl-2-oxobutanoic acid (R05071, EC 1.1.1.86). Catalysed by ketol-acid reductoisomerase: B1H58_08480.
3) 3-Hydroxy-3-methyl-2-oxobutanoic acid => (R)-2,3-Dihydroxy-3-methylbutanoate. (R)-2,3-Dihydroxy-3-methylbutanoate + NADP+ <=> 3-Hydroxy-3-methyl-2-oxobutanoic acid + NADPH + H+ (R04440, EC 1.1.1.86). Catalysed by ketol-acid reductoisomerase: B1H58_08480.
- Alternative to steps 2-3: (S)-2-Acetolactate => (R)-2,3-Dihydroxy-3-methylbutanoate. (R)-2,3-Dihydroxy-3-methylbutanoate + NADP+ <=> (S)-2-Acetolactate + NADPH + H+ (R04439, EC 1.1.1.86). Catalysed by ketol-acid reductoisomerase: B1H58_08480.
4) (R)-2,3-Dihydroxy-3-methylbutanoate => 3-Methyl-2-oxobutanoic acid. (R)-2,3-Dihydroxy-3-methylbutanoate <=> 3-Methyl-2-oxobutanoic acid + H2O (R04441, EC 4.2.1.9). Catalysed by dihydroxy-acid dehydratase: B1H58_08465.
5) 3-Methyl-2-oxobutanoic acid <=> L-Valine. L-Valine + 2-Oxoglutarate <=> 3-Methyl-2-oxobutanoic acid + L-Glutamate (R01214, EC 2.6.1.42). Catalysed by branched-chain amino acid aminotransferase: B1H58_08460.
6) New starting compound: 2-Oxobutanoate => (S)-2-Aceto-2-hydroxybutanoate. Pyruvate + 2-Oxobutanoate <=> (S)-2-Aceto-2-hydroxybutanoate + CO2 (R08648, EC 2.2.1.6). Catalysed by acetolactate synthase I/II/III large subunit: B1H58_03585, B1H58_07750, B1H58_08450; acetolactate synthase I/III small subunit: B1H58_03580; acetolactate synthase II small subunit: B1H58_08455.
7) (S)-2-Aceto-2-hydroxybutanoate <=> (R)-3-Hydroxy-3-methyl-2-oxopentanoate (R05069, EC 1.1.1.86). Catalysed by ketol-acid reductoisomerase: B1H58_08480.
8) (R)-3-Hydroxy-3-methyl-2-oxopentanoate => (R)-2,3-Dihydroxy-3-methylpentanoate. (R)-2,3-Dihydroxy-3-methylpentanoate + NADP+ <=> (R)-3-Hydroxy-3-methyl-2-oxopentanoate + NADPH + H+ (R05068, EC 1.1.1.86). Catalysed by ketol-acid reductoisomerase: B1H58_08480.
9) (R)-2,3-Dihydroxy-3-methylpentanoate => (S)-3-Methyl-2-oxopentanoic acid. (R)-2,3-Dihydroxy-3-methylpentanoate <=> (S)-3-Methyl-2-oxopentanoic acid + H2O (R05070, EC 4.2.1.9). Catalysed by dihydroxy-acid dehydratase: B1H58_08465.
10) (S)-3-Methyl-2-oxopentanoic acid <=> L-Isoleucine. L-Isoleucine + 2-Oxoglutarate <=> (S)-3-Methyl-2-oxopentanoic acid + L-Glutamate (R02199, EC 2.6.1.42). Catalysed by branched-chain amino acid aminotransferase: B1H58_08460.

Reaction sequence 2:
1) Oxaloacetate + Acetyl-CoA => Citrate. Citrate + CoA <=> Acetyl-CoA + H2O + Oxaloacetate (R00351, EC 2.3.3.1). Catalysed by citrate synthase: B1H58_01115.
2) Citrate => Isocitrate. Citrate <=> cis-Aconitate + H2O (R01325, EC 4.2.1.3). Catalysed by aconitate hydratase A / 2-methylisocitrate dehydratase: B1H58_16920. Then: Isocitrate <=> cis-Aconitate + H2O (R01900, EC 4.2.1.3). Catalysed by aconitate hydratase A / 2-methylisocitrate dehydratase: B1H58_16920. Alternatively: Citrate <=> Isocitrate (R01324, EC 4.2.1.3). Catalysed by aconitate hydratase A / 2-methylisocitrate dehydratase: B1H58_16920.
3) Isocitrate => 2-Oxoglutarate. Isocitrate + NADP+ <=> Oxalosuccinate + NADPH + H+ (R01899, EC 1.1.1.42). Catalysed by isocitrate dehydrogenase: B1H58_19555. Then: Oxalosuccinate <=> 2-Oxoglutarate + CO2 (R00268, EC 1.1.1.42). Catalysed by isocitrate dehydrogenase: B1H58_19555. Alternatively: Isocitrate + NADP+ <=> 2-Oxoglutarate + CO2 + NADPH + H+ (R00267, EC 1.1.1.42). Catalysed by isocitrate dehydrogenase: B1H58_19555.

Reaction sequence 3:
1) L-Glutamate => N-Acetyl-L-glutamate. Acetyl-CoA + L-Glutamate <=> CoA + N-Acetyl-L-glutamate (R00259, EC 2.3.1.1). Catalysed by amino-acid N-acetyltransferase: B1H58_11355.
2) N-Acetyl-L-glutamate => N-Acetyl-L-glutamate 5-phosphate. ATP + N-Acetyl-L-glutamate <=> ADP + N-Acetyl-L-glutamate 5-phosphate (R02649, EC 2.7.2.8). Catalysed by acetylglutamate kinase: B1H58_08340.
3) N-Acetyl-L-glutamate 5-phosphate => N-Acetyl-L-glutamate 5-semialdehyde. N-Acetyl-L-glutamate 5-semialdehyde + Orthophosphate + NADP+ <=> N-Acetyl-L-glutamate 5-phosphate + NADPH + H+ (R03443, EC 1.2.1.38). Catalysed by N-acetyl-gamma-glutamyl-phosphate reductase: B1H58_08335.
4) N-Acetyl-L-glutamate 5-semialdehyde => N-Acetylornithine. N-Acetylornithine + 2-Oxoglutarate <=> N-Acetyl-L-glutamate 5-semialdehyde + L-Glutamate (R02283, EC 2.6.1.11). Catalysed by acetylornithine/N-succinyldiaminopimelate aminotransferase: B1H58_05825.
5) N-Acetylornithine => L-Ornithine. N-Acetylornithine + H2O <=> Acetate + L-Ornithine (R00669, EC 3.5.1.16). Catalysed by acetylornithine deacetylase: B1H58_08330.

Reaction sequence 4:
1) 3-Methyl-2-oxobutanoic acid + Acetyl-CoA => alpha-Isopropylmalate. alpha-Isopropylmalate + CoA <=> Acetyl-CoA + 3-Methyl-2-oxobutanoic acid + H2O (R01213, EC 2.3.3.13). Catalysed by 2-isopropylmalate synthase: B1H58_03590.
2) alpha-Isopropylmalate => (2R,3S)-3-Isopropylmalate. alpha-Isopropylmalate <=> 2-Isopropylmaleate + H2O (R03968, EC 4.2.1.33). Catalysed by 3-isopropylmalate/(R)-2-methylmalate dehydratase large subunit: B1H58_03600; 3-isopropylmalate/(R)-2-methylmalate dehydratase small subunit: B1H58_03605. Then: (2R,3S)-3-Isopropylmalate <=> 2-Isopropylmaleate + H2O (R04001, EC 4.2.1.33). Catalysed by 3-isopropylmalate/(R)-2-methylmalate dehydratase large subunit: B1H58_03600; 3-isopropylmalate/(R)-2-methylmalate dehydratase small subunit: B1H58_03605.
3) (2R,3S)-3-Isopropylmalate => 4-Methyl-2-oxopentanoate. (2R,3S)-3-Isopropylmalate + NAD+ <=> (2S)-2-Isopropyl-3-oxosuccinate + NADH + H+ (R04426, EC 1.1.1.85). Catalysed by 3-isopropylmalate dehydrogenase: B1H58_03595. Then: 4-Methyl-2-oxopentanoate + CO2 <=> (2S)-2-Isopropyl-3-oxosuccinate (R01652). Non-enzymatic.

Reaction sequence 5 (genes listed for only part of it):
1) L-Aspartate => 4-Phospho-L-aspartate. ATP + L-Aspartate <=> ADP + 4-Phospho-L-aspartate (R00480, EC 2.7.2.4). Catalysed by aspartate kinase: B1H58_02425, B1H58_09135.
2) 4-Phospho-L-aspartate => L-Aspartate 4-semialdehyde. L-Aspartate 4-semialdehyde + Orthophosphate + NADP+ <=> 4-Phospho-L-aspartate + NADPH + H+ (R02291, EC 1.2.1.11). Catalysed by aspartate-semialdehyde dehydrogenase: B1H58_06115.
3) L-Aspartate 4-semialdehyde => L-2,4-Diaminobutanoate. L-Glutamate + L-Aspartate 4-semialdehyde <=> 2-Oxoglutarate + L-2,4-Diaminobutanoate (R06977, EC 2.6.1.76). Catalysed by diaminobutyrate-2-oxoglutarate transaminase: B1H58_02420.
4) L-2,4-Diaminobutanoate => N(gamma)-Acetyldiaminobutyrate. Reaction R06978. No gene is listed for this step.
5) N(gamma)-Acetyldiaminobutyrate => Ectoine. Reaction R06979. No gene is listed for this step.

Reaction sequence 6 (genes listed for only part of it):
1) Pyruvate => (R)-2-Methylmalate. Reaction R07399. No gene is listed for this step.
2) (R)-2-Methylmalate => 2-Methylmaleate. (R)-2-Methylmalate <=> 2-Methylmaleate + H2O (R03896, EC 4.2.1.35). Catalysed by 3-isopropylmalate/(R)-2-methylmalate dehydratase large subunit: B1H58_03600; 3-isopropylmalate/(R)-2-methylmalate dehydratase small subunit: B1H58_03605.
3) 2-Methylmaleate => D-erythro-3-Methylmalate. 2-Methylmaleate + H2O <=> D-erythro-3-Methylmalate (R03898, EC 4.2.1.35). Catalysed by 3-isopropylmalate/(R)-2-methylmalate dehydratase large subunit: B1H58_03600; 3-isopropylmalate/(R)-2-methylmalate dehydratase small subunit: B1H58_03605.
4) D-erythro-3-Methylmalate => 2-Oxobutanoate. 2-Oxobutanoate + CO2 + NADH + H+ <=> D-erythro-3-Methylmalate + NAD+ (R00994, EC 1.1.1.85). Catalysed by 3-isopropylmalate dehydrogenase: B1H58_03595.

Further reactions:
- 2-Oxoglutarate <=> L-Glutamate. L-Alanine + 2-Oxoglutarate <=> Pyruvate + L-Glutamate (R00258, EC 2.6.1.2). Catalysed by alanine-synthesizing transaminase: B1H58_13640.
- Links 2-Oxoglutarate + L-Phenylalanine and L-Glutamate + Phenylpyruvate. L-Phenylalanine + 2-Oxoglutarate <=> Phenylpyruvate + L-Glutamate (R00694, EC 2.6.1.1). Catalysed by aspartate aminotransferase: B1H58_00110.
- Links 2-Oxoglutarate + L-Tyrosine and L-Glutamate + 3-(4-Hydroxyphenyl)pyruvate. L-Tyrosine + 2-Oxoglutarate <=> 3-(4-Hydroxyphenyl)pyruvate + L-Glutamate (R00734, EC 2.6.1.1). Catalysed by aspartate aminotransferase: B1H58_00110.
- 2-Oxoglutarate => Succinyl-CoA. 2-Oxoglutarate + CoA + NAD+ <=> Succinyl-CoA + CO2 + NADH + H+ (R08549, EC 1.2.1.105). Catalysed by 2-oxoglutarate dehydrogenase E1 component: B1H58_01090; dihydrolipoyl dehydrogenase: B1H58_03375; 2-oxoglutarate dehydrogenase E2 component (dihydrolipoamide succinyltransferase): B1H58_01085.
- 2-Oxoadipate => Glutaryl-CoA. 2-Oxoadipate + CoA + NAD+ <=> Glutaryl-CoA + CO2 + NADH + H+ (R01933, EC 1.2.1.-). Catalysed by dihydrolipoyl dehydrogenase: B1H58_03375; 2-oxoglutarate dehydrogenase E2 component (dihydrolipoamide succinyltransferase): B1H58_01085.
- Pyruvate => Acetyl-CoA. Pyruvate + CoA + NAD+ <=> Acetyl-CoA + CO2 + NADH + H+ (R00209, EC 1.2.1.104). Catalysed by pyruvate dehydrogenase E1 component: B1H58_03385; dihydrolipoyl dehydrogenase: B1H58_03375; pyruvate dehydrogenase E2 component (dihydrolipoyllysine-residue acetyltransferase): aceF (B1H58_03380).
- (S)-2-Acetolactate => (R)-Acetoin. (S)-2-Acetolactate <=> (R)-Acetoin + CO2 (R02948, EC 4.1.1.5). Catalysed by acetolactate decarboxylase: B1H58_07745.
- 3-Methyl-2-oxobutanoic acid => 2-Methylpropanoyl-CoA. 3-Methyl-2-oxobutanoic acid + CoA + NAD+ <=> 2-Methylpropanoyl-CoA + CO2 + NADH + H+ (R01210, EC 1.2.1.25). Catalysed by dihydrolipoyl dehydrogenase: B1H58_03375.
- 2-Oxobutanoate <=> (S)-2-Aminobutanoate. (S)-2-Aminobutanoate + 2-Oxoglutarate <=> 2-Oxobutanoate + L-Glutamate (R10991, EC 2.6.1.42). Catalysed by branched-chain amino acid aminotransferase: B1H58_08460.
- (S)-3-Methyl-2-oxopentanoic acid => (S)-2-Methylbutanoyl-CoA. (S)-3-Methyl-2-oxopentanoic acid + CoA + NAD+ <=> (S)-2-Methylbutanoyl-CoA + CO2 + NADH + H+ (R03171, EC 1.2.1.25). Catalysed by dihydrolipoyl dehydrogenase: B1H58_03375.
- Oxaloacetate <=> L-Aspartate. L-Aspartate + 2-Oxoglutarate <=> Oxaloacetate + L-Glutamate (R00355, EC 2.6.1.1). Catalysed by aspartate aminotransferase: B1H58_00110.
- alpha-Isopropylmalate => (2R,3S)-3-Isopropylmalate. (2R,3S)-3-Isopropylmalate <=> alpha-Isopropylmalate (R10170, EC 4.2.1.33). Catalysed by 3-isopropylmalate/(R)-2-methylmalate dehydratase large subunit: B1H58_03600; 3-isopropylmalate/(R)-2-methylmalate dehydratase small subunit: B1H58_03605.
- (2R,3S)-3-Isopropylmalate => 4-Methyl-2-oxopentanoate. (2R,3S)-3-Isopropylmalate + NAD+ <=> 4-Methyl-2-oxopentanoate + CO2 + NADH + H+ (R10052, EC 1.1.1.85). Catalysed by 3-isopropylmalate dehydrogenase: B1H58_03595.
- 4-Methyl-2-oxopentanoate <=> L-Leucine. L-Leucine + 2-Oxoglutarate <=> 4-Methyl-2-oxopentanoate + L-Glutamate (R01090, EC 2.6.1.42). Catalysed by branched-chain amino acid aminotransferase: B1H58_08460.
- 4-Methyl-2-oxopentanoate => 3-Methylbutanoyl-CoA. 4-Methyl-2-oxopentanoate + CoA + NAD+ <=> 3-Methylbutanoyl-CoA + CO2 + NADH + H+ (R01651, EC 1.2.1.25). Catalysed by dihydrolipoyl dehydrogenase: B1H58_03375.
- 2-(2'-Methylthio)ethylmalic acid <=> 3-(2'-Methylthio)ethylmalic acid (R08620, EC 4.2.1.170). Catalysed by 3-isopropylmalate/(R)-2-methylmalate dehydratase large subunit: B1H58_03600.
- Links 2-Oxo-5-methylthiopentanoic acid and Homomethionine. 2-Oxo-5-methylthiopentanoic acid + L-Amino acid <=> Homomethionine + 2-Oxo acid (R08622, EC 2.6.1.-). Catalysed by branched-chain amino acid aminotransferase: B1H58_08460.
- 2-(3'-Methylthio)propylmalic acid <=> 3-(3'-Methylthio)propylmalic acid (R08624, EC 4.2.1.170). Catalysed by 3-isopropylmalate/(R)-2-methylmalate dehydratase large subunit: B1H58_03600.
- Links 2-Oxo-6-methylthiohexanoic acid and Dihomomethionine. 2-Oxo-6-methylthiohexanoic acid + L-Amino acid <=> Dihomomethionine + 2-Oxo acid (R08626, EC 2.6.1.-). Catalysed by branched-chain amino acid aminotransferase: B1H58_08460.
- 2-(4'-Methylthio)butylmalic acid <=> 3-(4'-Methylthio)butylmalic acid (R08628, EC 4.2.1.170). Catalysed by 3-isopropylmalate/(R)-2-methylmalate dehydratase large subunit: B1H58_03600.
- 2-(5'-Methylthio)pentylmalic acid <=> 3-(5'-Methylthio)pentylmalic acid (R08634, EC 4.2.1.170). Catalysed by 3-isopropylmalate/(R)-2-methylmalate dehydratase large subunit: B1H58_03600.
- 2-(6'-Methylthio)hexylmalic acid <=> 3-(6'-Methylthio)hexylmalic acid (R08641, EC 4.2.1.170). Catalysed by 3-isopropylmalate/(R)-2-methylmalate dehydratase large subunit: B1H58_03600.
- 2-(7'-Methylthio)heptylmalic acid <=> 3-(7'-Methylthio)heptylmalic acid (R08645, EC 4.2.1.170). Catalysed by 3-isopropylmalate/(R)-2-methylmalate dehydratase large subunit: B1H58_03600.

Name of this pathway: 2-Oxocarboxylic acid metabolism - Pantoea alhagi
KEGG pathway palh01210
Class: Pathway map

Modules complete in this genome:
- Valine/isoleucine biosynthesis, pyruvate => valine / 2-oxobutanoate => isoleucine (M00019)
- Ornithine biosynthesis, glutamate => ornithine (M00028)
- Citrate cycle, first carbon oxidation, oxaloacetate => 2-oxoglutarate (M00010)
- Citrate cycle, second carbon oxidation, 2-oxoglutarate => oxaloacetate (M00011)
- Leucine biosynthesis, 2-oxoisovalerate => 2-oxoisocaproate (M00432)
- Pyruvate oxidation, pyruvate => acetyl-CoA (M00307)
